A KEGG organism pathway
Organism: Listeria ivanovii subsp. londoniensis WSLC 30151 (Prokaryotes > Bacteria > Bacilli > Listeria)
The steps and any description are KEGG's general ones. This genome's genes are matched to them by orthology.

[Reactions]
Lactoyl-CoA => (S)-Lactate. Lactoyl-CoA + Acetate <=> (S)-Lactate + Acetyl-CoA (R05508, EC 2.8.3.1). Catalysed by propionate CoA-transferase: JL53_12030.
Acrylamide => Acrylic acid. Acrylic acid + Ammonia <=> Acrylamide + H2O (R05551, EC 3.5.1.4). Catalysed by amidase: JL53_13950.
3-Vinylcatechol => 2-Hydroxy-6-oxoocta-2,4,7-trienoate. 3-Vinylcatechol + Oxygen <=> 2-Hydroxy-6-oxoocta-2,4,7-trienoate (R05404, EC 1.13.11.2). Catalysed by catechol 2,3-dioxygenase: JL53_03890.
2-Phenylacetamide => Phenylacetic acid. 2-Phenylacetamide + H2O <=> Phenylacetic acid + Ammonia (R02540, EC 3.5.1.4). Catalysed by amidase: JL53_13950.

The pathway described above: Styrene degradation - Listeria ivanovii subsp. londoniensis WSLC 30151
KEGG pathway lio00643
Class: Metabolism > Xenobiotics biodegradation and metabolism
